Lactobacillus plantarum strain Nizo3400 (Tjmoutinho/Lactobacillus): Pentose phosphate pathway
Organism: Lactiplantibacillus plantarum
13 reactions and 18 genes.
The model file names no subsystems; reactions are grouped by the subsystem or pathway that their identifiers have in BiGG, VMH, KEGG or MetaCyc, so a group may be only a fragment of its pathway.

1. ATP:D-ribose 5-phosphotransferase (rxn00772_c), EC 2.7.1.15
   ATP + D-Ribose ⇌ ADP + H+ + ribose-5-phosphate  (cytosol)
   Genes: 1590_._222_._peg_._261 or 1590_._222_._peg_._471

2. ATP:D-ribose-5-phosphate diphosphotransferase (rxn00770_c), EC 2.7.6.1
   ATP + ribose-5-phosphate ⇌ AMP + H+ + PRPP  (cytosol)
   Genes: 1590_._222_._peg_._1378 or 1590_._222_._peg_._57

3. Sedoheptulose-7-phosphate:D-glyceraldehyde-3-phosphate glycolaldehyde transferase (rxn01200_c), EC 2.2.1.1
   Glyceraldehyde3-phosphate + Sedoheptulose7-phosphate ⇌ ribose-5-phosphate + D-Xylulose5-phosphate  (cytosol)
   Genes: 1590_._222_._peg_._2215 or 1590_._222_._peg_._2766

4. D-Ribose 1,5-phosphomutase (rxn00778_c), EC 5.4.2.2, 5.4.2.7
   Ribose 1-phosphate ⇌ ribose-5-phosphate  (cytosol)
   Genes: 1590_._222_._peg_._1442 or 1590_._222_._peg_._316

5. D-Ribulose-5-phosphate 3-epimerase (rxn01116_c), EC 5.1.3.1
   D-Ribulose5-phosphate ⇌ D-Xylulose5-phosphate  (cytosol)
   Genes: 1590_._222_._peg_._900

6. D-Xylulose 5-phosphate D-glyceraldehyde-3-phosphate-lyase (adding phosphate; acetyl-phosphate-forming) (rxn01187_c), EC 4.1.2.22, 4.1.2.9
   Phosphate + D-Xylulose5-phosphate → H2O + Glyceraldehyde3-phosphate + Acetylphosphate  (cytosol)
   Genes: 1590_._222_._peg_._1500 or 1590_._222_._peg_._2484

7. sedoheptulose-7-phosphate:D-glyceraldehyde-3-phosphate glyceronetransferase (rxn01333_c), EC 2.2.1.2
   Glyceraldehyde3-phosphate + Sedoheptulose7-phosphate ⇌ D-fructose-6-phosphate + D-Erythrose4-phosphate  (cytosol)
   Genes: 1590_._222_._peg_._2216

8. ATP:2-dehydro-3-deoxy-D-gluconate 6-phosphotransferase (rxn01123_c), EC 2.7.1.178, 2.7.1.45
   ATP + 2-keto-3-deoxygluconate ⇌ ADP + H+ + 2-Keto-3-deoxy-6-phosphogluconate  (cytosol)
   Genes: 1590_._222_._peg_._1484

9. Deoxyribokinase (rxn01987_c), EC 2.7.1.15
   ADP + H+ + deoxyribose-5-phosphate ⇌ ATP + Thyminose  (cytosol)
   Genes: 1590_._222_._peg_._261 or 1590_._222_._peg_._471

10. ATP:D-Gluconate 6-phosphotransferase (rxn01275_c), EC 2.7.1.12
   ATP + GLCN ⇌ ADP + H+ + 6-Phospho-D-gluconate  (cytosol)
   Genes: 1590_._222_._peg_._1610 or 1590_._222_._peg_._1610

11. 6-Phospho-D-gluconate:NADP+ 2-oxidoreductase (decarboxylating) (rxn01115_c), EC 1.1.1.351, 1.1.1.44
   NADP + 6-Phospho-D-gluconate → NADPH + CO2 + D-Ribulose5-phosphate  (cytosol)
   Genes: 1590_._222_._peg_._1611 or 1590_._222_._peg_._1933

12. beta-D-Glucose-6-phosphate:NADP+ 1-oxoreductase (rxn01975_c), EC 1.1.1.49
   NADP + beta-D-Glucose 6-phosphate ⇌ NADPH + H+ + 6-phospho-D-glucono-1-5-lactone  (cytosol)
   Genes: 1590_._222_._peg_._1519

13. 6-Phospho-D-glucono-1,5-lactone lactonohydrolase (rxn01476_c), EC 3.1.1.31
   H2O + 6-phospho-D-glucono-1-5-lactone → H+ + 6-Phospho-D-gluconate  (cytosol)
   Genes: 1590_._222_._peg_._13

Genes: 1590_._222_._peg_._261, 1590_._222_._peg_._471, 1590_._222_._peg_._1484, 1590_._222_._peg_._900, 1590_._222_._peg_._13, 1590_._222_._peg_._2216, 1590_._222_._peg_._1378, 1590_._222_._peg_._57, 1590_._222_._peg_._1611, 1590_._222_._peg_._1933, 1590_._222_._peg_._1500, 1590_._222_._peg_._2484, 1590_._222_._peg_._2215, 1590_._222_._peg_._2766, 1590_._222_._peg_._1610, 1590_._222_._peg_._1519, 1590_._222_._peg_._1442, 1590_._222_._peg_._316